Valine, leucine, and isoleucine metabolism in an organism or community that the file does not name
Subsystem of B_fragilis_HM_20 (behzadk/ParaGEM), a genome-scale metabolic model of an organism or community that the file does not name. It holds 15 reactions and 11 genes.
The model file names no subsystems; reactions are grouped by the subsystem or pathway that their identifiers have in BiGG, VMH, KEGG or MetaCyc, so a group may be only a fragment of its pathway.

1. Acetolactate synthase (ACLS), EC 2.2.1.6
   H+ + 2 Pyruvate => (S)-2-Acetolactate + CO2  (cytosol)
   Genes: (EFR53482_1 and EFR55124_1) or (EFR55123_1 and EFR55124_1)

2. Ketol-acid reductoisomerase (2,3-dihydroxy-3-methylbutanoate) (KARA1), EC 1.1.1.86
   (R)-2,3-Dihydroxy-3-methylbutanoate + NADP+ <=> (S)-2-Acetolactate + H+ + NADPH  (cytosol)

3. Dihydroxy-acid dehydratase (2,3-dihydroxy-3-methylbutanoate) (DHAD1), EC 4.2.1.9
   (R)-2,3-Dihydroxy-3-methylbutanoate => 3-Methyl-2-oxobutanoate + H2O  (cytosol)
   Genes: EFR55125_1

4. 2-isopropylmalate synthase (IPPS), EC 2.3.3.13
   3-Methyl-2-oxobutanoate + Acetyl-CoA + H2O => 3-Carboxy-3-hydroxy-4-methylpentanoate + CoA + H+  (cytosol)
   Genes: EFR54863_1 or EFR54866_1

5. 2-isopropylmalate hydratase (IPPMIb), EC 4.2.1.33
   2-Isopropylmaleate + H2O <=> 3-Carboxy-3-hydroxy-4-methylpentanoate  (cytosol)
   Genes: EFR54865_1 or (EFR54864_1 and EFR54865_1)

6. Valine transaminase (VALTA), EC 2.6.1.6
   2-Oxoglutarate + L-Valine <=> 3-Methyl-2-oxobutanoate + L-Glutamate  (cytosol)
   Genes: EFR55750_1

7. Isoleucine transaminase (ILETA), EC 2.6.1.42
   2-Oxoglutarate + L-Isoleucine <=> (S)-3-Methyl-2-oxopentanoate + L-Glutamate  (cytosol)
   Genes: EFR55750_1

8. Leucine transaminase (LEUTA), EC 2.6.1.67
   2-Oxoglutarate + L-Leucine <=> 4-Methyl-2-oxopentanoate + L-Glutamate  (cytosol)
   Genes: EFR55750_1

9. 3-isopropylmalate dehydrogenase (IPMD), EC 1.1.1.85
   3-Carboxy-2-hydroxy-4-methylpentanoate + NAD+ => 3-Carboxy-4-methyl-2-oxopentanoate + H+ + NADH  (cytosol)
   Genes: EFR54862_1

10. 2-Oxo-4-methyl-3-carboxypentanoate decarboxylation (OMCDC), EC 1.1.1.85
   3-Carboxy-4-methyl-2-oxopentanoate + H+ => 4-Methyl-2-oxopentanoate + CO2  (cytosol)
   Genes: EFR54862_1 (can also be spontaneous)

11. 3-isopropylmalate dehydratase (IPPMIa), EC 4.2.1.33
   3-Carboxy-2-hydroxy-4-methylpentanoate <=> 2-Isopropylmaleate + H2O  (cytosol)
   Genes: EFR54865_1 or (EFR54864_1 and EFR54865_1)

12. L-threonine deaminase (THRD_L), EC 4.3.1.19
   L-Threonine => 2-Oxobutanoate + Ammonium  (cytosol)
   Genes: EFR51859_1

13. 2-aceto-2-hydroxybutanoate synthase (ACHBS), EC 2.2.1.6
   2-Oxobutanoate + H+ + Pyruvate => (S)-2-Aceto-2-hydroxybutanoate + CO2  (cytosol)
   Genes: (EFR53482_1 and EFR55124_1) or (EFR55123_1 and EFR55124_1)

14. Ketol-acid reductoisomerase (2-Acetolactate) (KARA2), EC 1.1.1.86
   (S)-2-Aceto-2-hydroxybutanoate + H+ + NADPH <=> (R)-2,3-Dihydroxy-3-methylpentanoate + NADP+  (cytosol)

15. Dihydroxy-acid dehydratase (2,3-dihydroxy-3-methylpentanoate) (DHAD2), EC 4.2.1.9
   (R)-2,3-Dihydroxy-3-methylpentanoate => (S)-3-Methyl-2-oxopentanoate + H2O  (cytosol)
   Genes: EFR55125_1

Genes: EFR53482_1, EFR55124_1, EFR55123_1, EFR55125_1, EFR55750_1, EFR54862_1, EFR54865_1, EFR54864_1, EFR54863_1, EFR54866_1, EFR51859_1